EMBL GEMs Streptococcus mitis B6: Threonine and Lysine Metabolism
Organism: Streptococcus mitis B6
13 reactions and 12 genes.
The model file names no subsystems; reactions are grouped by the subsystem or pathway that their identifiers have in BiGG, VMH, KEGG or MetaCyc, so a group may be only a fragment of its pathway.

reaction | equation | compartment | EC | gene rule | PMID
Aspartate kinase | L-Aspartate + ATP <=> 4-Phospho-L-aspartate + ADP | cytosol | 2.7.2.4 | YP_003446789.1 | -
Aspartate-semialdehyde dehydrogenase | L-Aspartate 4-semialdehyde + NADP+ + Phosphate <=> 4-Phospho-L-aspartate + H+ + NADPH | cytosol | 1.2.1.11 | YP_003446245.1 | -
L-allo-threonine dehydrogenase | L-Allo-threonine + NADP+ <=> L-2-Amino-3-oxobutanoate + H+ + NADPH | cytosol | 1.1.1.381 | YP_003445546.1 or YP_003446573.1 | -
Homoserine dehydrogenase (NADPH) | L-Homoserine + NADP+ <=> L-Aspartate 4-semialdehyde + H+ + NADPH | cytosol | 1.1.1.3 | YP_003445888.1 | -
Dihydrodipicolinate synthase | L-Aspartate 4-semialdehyde + Pyruvate => 2,3-Dihydrodipicolinate + H+ + 2 H2O | cytosol | - | YP_003446244.1 | -
Dihydrodipicolinate reductase (NADPH) | 2,3-Dihydrodipicolinate + H+ + NADPH => NADP+ + 2,3,4,5-Tetrahydrodipicolinate | cytosol | 1.3.1.26 | YP_003446649.1 | -
Tetrahydrodipicolinate succinylase | H2O + Succinyl-CoA + 2,3,4,5-Tetrahydrodipicolinate => CoA + N-Succinyl-2-L-amino-6-oxoheptanedioate | cytosol | 2.3.1.117 | YP_003445313.1 | -
Succinyldiaminopimelate transaminase | 2-Oxoglutarate + N-Succinyl-LL-2,6-diaminoheptanedioate <=> L-Glutamate + N-Succinyl-2-L-amino-6-oxoheptanedioate | cytosol | 2.6.1.17 | - | -
Homoserine kinase | ATP + L-Homoserine => ADP + H+ + O-Phospho-L-homoserine | cytosol | 2.7.1.39 | YP_003445889.1 | -
Threonine synthase | H2O + O-Phospho-L-homoserine => Phosphate + L-Threonine | cytosol | 4.2.3.1 | YP_003445346.1 | -
Succinyl-diaminopimelate desuccinylase | H2O + N-Succinyl-LL-2,6-diaminoheptanedioate => LL-2,6-Diaminoheptanedioate + Succinate | cytosol | 3.5.1.18 | YP_003446679.1 | -
Diaminopimelate epimerase | LL-2,6-Diaminoheptanedioate <=> Meso-2,6-Diaminoheptanedioate | cytosol | 5.1.1.7 | - | -
Diaminopimelate decarboxylase | Meso-2,6-Diaminoheptanedioate + H+ => CO2 + L-Lysine | cytosol | 4.1.1.20 | YP_003445443.1 | -

Genes: YP_003446245.1, YP_003446789.1, YP_003445546.1, YP_003446573.1, YP_003445443.1, YP_003446649.1, YP_003446244.1, YP_003445888.1, YP_003445889.1, YP_003446679.1, YP_003445313.1, YP_003445346.1